One subsystem of ecoli_k12_genome (kshitijtandon/fisabio-gapseq-workshop), a genome-scale metabolic model of an organism or community that the file does not name: 3 reactions and 5 genes.

reaction | equation | compartment | EC | gene rule | PMID
L-Glutamine amidohydrolase | H2O + L-Glutamine => NH3 + L-Glutamate | cytosol | 6.3.5.5, 2.7.2.9 | NP_414573.1 and NP_414574.1 and NP_416527.1 | -
L-Aspartate:ammonia ligase (AMP-forming) | NH3 + ATP + L-Aspartate => PPi + 2 H+ + AMP + L-Asparagine | cytosol | 6.3.5.4 | NP_415200.1 or NP_418200.1 | -
L-aspartate:L-glutamine amido-ligase (AMP-forming) | H2O + ATP + L-Glutamine + L-Aspartate => PPi + 2 H+ + AMP + L-Glutamate + L-Asparagine | cytosol | 6.3.5.4 | NP_415200.1 | -

Subsystem: L-asparagine biosynthesis I